Cardiolipin Biosynthesis CL(a-13:0/a-21:0/i-14:0/i-18:0) (SMP0044767, PW045671)

Organism: Homo sapiens
Category: Disease

Steps:
1. NADH + Dihydroxyacetone phosphate + Hydrogen Ion => NAD + Glycerol 3-phosphate; catalyst: Glycerol-3-phosphate dehydrogenase [NAD(+)], cytoplasmic (GPD1)
2. Anteisotridecanoyl-CoA + Glycerol 3-phosphate => Coenzyme A + LPA(a-13:0/0:0); catalyst: Glycerol-3-phosphate acyltransferase 1, mitochondrial (GPAM)
3. Anteisoheneicosanoyl-CoA + LPA(a-13:0/0:0) => Coenzyme A + PA(a-13:0/a-21:0); catalyst: 1-acyl-sn-glycerol-3-phosphate acyltransferase epsilon (AGPAT5)
4. Cytidine triphosphate + PA(a-13:0/a-21:0) => CDP-DG(a-13:0/a-21:0) + Pyrophosphate; catalyst: Phosphatidate cytidylyltransferase 2 (CDS2); EC 2.7.7.41
5. CDP-DG(a-13:0/a-21:0) + Glycerol 3-phosphate => Cytidine monophosphate + PGP(a-13:0/a-21:0); catalyst: CDP-diacylglycerol--glycerol-3-phosphate 3-phosphatidyltransferase, mitochondrial (PGS1); EC 2.7.8.5
6. PGP(a-13:0/a-21:0) + Water => PG(a-13:0/a-21:0) + Phosphate; catalyst: Phosphatidylglycerophosphatase and protein-tyrosine phosphatase 1 (PTPMT1)
7. PG(a-13:0/a-21:0) + CDP-DG(i-14:0/i-18:0) => Cytidine monophosphate + CL(a-13:0/a-21:0/i-14:0/i-18:0); catalyst: Cardiolipin synthase (CRLS1)

Linked pathways:
Glycolysis via Dihydroxyacetone phosphate

Proteins:
Phosphatidate cytidylyltransferase 2 (CDS2, O95674); Cardiolipin synthase (CRLS1, Q9UJA2); CDP-diacylglycerol--glycerol-3-phosphate 3-phosphatidyltransferase, mitochondrial (PGS1, Q32NB8); Glycerol-3-phosphate acyltransferase 1, mitochondrial (GPAM, Q9HCL2); Glycerol-3-phosphate dehydrogenase [NAD(+)], cytoplasmic (GPD1, P21695); Phosphatidylglycerophosphatase and protein-tyrosine phosphatase 1 (PTPMT1, Q8WUK0); 1-acyl-sn-glycerol-3-phosphate acyltransferase epsilon (AGPAT5, Q9NUQ2)

Metabolites:
Anteisoheneicosanoyl-CoA; Anteisotridecanoyl-CoA; CDP-DG(a-13:0/a-21:0); CDP-DG(i-14:0/i-18:0); CL(a-13:0/a-21:0/i-14:0/i-18:0); Coenzyme A; Cytidine monophosphate; Cytidine triphosphate; Dihydroxyacetone phosphate; Glycerol 3-phosphate; Hydrogen Ion; LPA(a-13:0/0:0); NAD; NADH; PA(a-13:0/a-21:0); PG(a-13:0/a-21:0); PGP(a-13:0/a-21:0); Phosphate; Pyrophosphate; Water

Description:
Cardiolipin (CL) is an important component of the inner mitochondrial membrane where it constitutes about 20% of the total lipid composition. It is essential for the optimal function of numerous enzymes that are involved in mitochondrial energy metabolism. (Wikipedia) Cardiolipin biosynthesis occurs mainly in the mitochondria, but there also exists an alternative synthesis route for CDP-diacylglycerol that takes place in the endoplasmic reticulum. This second route may supplement this pathway. All membrane-localized enzymes are coloured dark green in the image. First, dihydroxyacetone phosphate (or glycerone phosphate) from glycolysis is used by the cytosolic enzyme glycerol-3-phosphate dehydrogenase [NAD(+)] to synthesize sn-glycerol 3-phosphate. Second, the mitochondrial outer membrane enzyme glycerol-3-phosphate acyltransferase esterifies an acyl-group to the sn-1 position of sn-glycerol 3-phosphate to form 1-acyl-sn-glycerol 3-phosphate (lysophosphatidic acid or LPA). Third, the enzyme 1-acyl-sn-glycerol-3-phosphate acyltransferase converts LPA into phosphatidic acid (PA or 1,2-diacyl-sn-glycerol 3-phosphate) by esterifying an acyl-group to the sn-2 position of the glycerol backbone. PA is then transferred to the inner mitochondrial membrane to continue cardiolipin synthesis. Fourth, magnesium-dependent phosphatidate cytidylyltransferase catalyzes the conversion of PA into CDP-diacylglycerol. Fifth, CDP-diacylglycerol--glycerol-3-phosphate 3-phosphatidyltransferase synthesizes phosphatidylglycerophosphate (PGP). Sixth, phosphatidylglycerophosphatase and protein-tyrosine phosphatase dephosphorylates PGP to form phosphatidylglycerol (PG). Last, cardiolipin synthase catalyzes the synthesis of cardiolipin by transferring a phosphatidyl group from a second CDP-diacylglycerol to PG. It requires a divalent metal cation cofactor. Newly synthesized cardiolipins undergo remodeling, a process carried out by the enzyme tafazzin. A mutated tafazzin gene disrupts this post-synthetic remodeling and causes Barth syndrome (BTHS), an X-linked human disease (PMID: 16973164). BTHS patients seem to lack acyl specificity and consequently, many potential cardiolipin species can exist (PMID: 16226238).

References:
PMID 16678169, PMID 21173190, PMID 22409430, PMID 18238778, PMID 16460752, PMID 24549054, PMID 7772607, PMID 14702039, PMID 17974005